D-galactose degradation V (Leloir pathway) in Citrobacter portucalensis
Subsystem of Citrobacter_portucalensis_Metacyc (JunGeng/Microbiota-D3), a genome-scale metabolic model of Citrobacter portucalensis. It holds 5 reactions and 6 genes.

- beta-D-galactopyranose <-> alpha-D-galactopyranose in the system. mutarotase;galactose-1-epimerase;Aldose 1-epimerase;aldose-1-epimerase (EC 5.1.3.3), encoded by WP_079934628.1.
- alpha-D-galactopyranose + ATP <-> ADP + alpha-D-galactose 1-phosphate + H+ in the system. galactokinase (EC 2.7.1.6), encoded by WP_032942744.1.
- UDP-alpha-D-glucose + alpha-D-galactose 1-phosphate <-> UDP-alpha-D-galactose + alpha-D-glucopyranose 1-phosphate in the system. galactose-1-phosphate uridylyltransferase;galactose 1-phosphate uridyl transferase;UDP-glucose:alpha-D-galactose-1-phosphate uridylyltransferase (EC 2.7.7.12), encoded by WP_079934629.1.
- UDP-alpha-D-glucose <-> UDP-alpha-D-galactose in the system. UDP-glucose 4-epimerase;UDP-galactose 4-epimerase;UDP-D-glucose/UDP-D-galactose 4-epimerase;UDP-glucose-4-epimerase (EC 5.1.3.2), encoded by galE or WP_079934242.1.
- alpha-D-glucopyranose 1-phosphate <-> D-glucose-6-phosphate in the system. phosphoglucomutase;alpha-phosphoglucomutase (EC 5.4.2.2), encoded by WP_008784117.1.

Genes: WP_079934629.1, WP_032942744.1, WP_079934628.1, galE, WP_079934242.1, WP_008784117.1